De Novo Triacylglycerol Biosynthesis TG(20:0/20:2(11Z,14Z)/24:1(15Z)) (SMP0033822, PW034724)

Organism: Homo sapiens
Category: Metabolic

Summary:
A triglyceride (TG, triacylglycerol, TAG, or triacylglyceride) is an ester derived from glycerol and three fatty acids. Triglycerides are the main constituents of body fat in humans and other animals, as well as vegetable fat. They are also present in the blood to enable the bidirectional transference of adipose fat and blood glucose from the liver, and are a major component of human skin oils. (Wikipedia) De novo biosynthesis of triglycerides is also known as the phosphatidic acid pathway, and it is mainly associated with the liver and adipose tissue. All membrane-localized enzymes are coloured dark green in the image. First, dihydroxyacetone phosphate (or glycerone phosphate) from glycolysis is used by the cytosolic enzyme glycerol-3-phosphate dehydrogenase [NAD(+)] to synthesize sn-glycerol 3-phosphate. Second, the mitochondrial outer membrane enzyme glycerol-3-phosphate acyltransferase esterifies an acyl-group to the sn-1 position of sn-glycerol 3-phosphate to form 1-acyl-sn-glycerol 3-phosphate (lysophosphatidic acid or LPA). The next three steps are localized to the endoplasmic reticulum membrane. The enzyme 1-acyl-sn-glycerol-3-phosphate acyltransferase converts LPA into phosphatidic acid (1,2-diacyl-sn-glycerol 3-phosphate) by esterifying an acyl-group to the sn-2 position of the glycerol backbone. Next, magnesium-dependent phosphatidate phosphatase catalyzes the conversion of phosphatidic acid into diacylglycerol. Last, the enzyme diacylglycerol O-acyltransferase synthesizes triacylglycerol from diacylglycerol and a fatty acyl-CoA.

Proteins:
Glycerol-3-phosphate acyltransferase 1, mitochondrial (GPAM, Q9HCL2); Glycerol-3-phosphate dehydrogenase [NAD(+)], cytoplasmic (GPD1, P21695); 1-acyl-sn-glycerol-3-phosphate acyltransferase alpha (AGPAT1, Q99943); Diacylglycerol O-acyltransferase 1 (DGAT1, O75907); Phosphatidate phosphatase LPIN1 (LPIN1, Q14693)

Metabolites:
Coenzyme A; DG(20:0/20:2(11Z,14Z)/0:0); Dihydroxyacetone phosphate; Eicosadienoyl-CoA; Eicosanoyl-CoA; Glycerol 3-phosphate; Hydrogen Ion; LPA(20:0/0:0); NAD; NADH; Nervonoyl-CoA; PA(20:0/20:2(11Z,14Z)); Phosphate; TG(20:0/20:2(11Z,14Z)/24:1(15Z)); Water

Reactions:
1. NADH + Dihydroxyacetone phosphate + Hydrogen Ion => NAD + Glycerol 3-phosphate; enzyme: Glycerol-3-phosphate dehydrogenase [NAD(+)], cytoplasmic (GPD1)
2. Eicosanoyl-CoA + Glycerol 3-phosphate => Coenzyme A + LPA(20:0/0:0); enzyme: Glycerol-3-phosphate acyltransferase 1, mitochondrial (GPAM)
3. LPA(20:0/0:0) + Eicosadienoyl-CoA => Coenzyme A + PA(20:0/20:2(11Z,14Z)); enzyme: 1-acyl-sn-glycerol-3-phosphate acyltransferase alpha (AGPAT1)
4. Water + PA(20:0/20:2(11Z,14Z)) => DG(20:0/20:2(11Z,14Z)/0:0) + Phosphate; enzyme: Phosphatidate phosphatase LPIN1 (LPIN1)
5. DG(20:0/20:2(11Z,14Z)/0:0) + Nervonoyl-CoA => Coenzyme A + TG(20:0/20:2(11Z,14Z)/24:1(15Z)); enzyme: Diacylglycerol O-acyltransferase 1 (DGAT1)

Linked pathways:
Glycolysis via Dihydroxyacetone phosphate

References:
PMID 18238778, PMID 21873652, PMID 16214399, PMID 8944226, PMID 24549054, PMID 7772607, PMID 14702039, PMID 17974005